pentose phosphate pathway (non-oxidative branch) in an organism or community that the file does not name
Subsystem of ec042 (PaulineGHG/aucomana), a genome-scale metabolic model of an organism or community that the file does not name. It holds 5 reactions and 8 genes.

reaction | equation | compartment | EC | gene rule | PMID
transketolase 2 | D-sedoheptulose 7-phosphate + D-glyceraldehyde 3-phosphate <=> D-ribose 5-phosphate + D-xylulose 5-phosphate | cytosol | - | (EC042_2664) or (EC042_3144) | -
ribose 5-phosphate isomerase A | D-ribose 5-phosphate <=> D-ribulose 5-phosphate | cytosol | - | (EC042_3124) or (EC042_4457) | -
ribulose-phosphate 3-epimerase | D-ribulose 5-phosphate <=> D-xylulose 5-phosphate | cytosol | - | EC042_3647 | -
transketolase 2 | D-erythrose 4-phosphate + D-xylulose 5-phosphate <=> β-D-fructofuranose 6-phosphate + D-glyceraldehyde 3-phosphate | cytosol | - | (EC042_2664) or (EC042_3144) | -
transaldolase A | D-sedoheptulose 7-phosphate + D-glyceraldehyde 3-phosphate <=> β-D-fructofuranose 6-phosphate + D-erythrose 4-phosphate | cytosol | - | (EC042_2663) or (EC042_0009) or (EC042_0914) | -

Genes: EC042_2664, EC042_3144, EC042_3124, EC042_4457, EC042_3647, EC042_2663, EC042_0009, EC042_0914